One subsystem of Path2Models BMID000000141119, a genome-scale metabolic model of Geobacillus sp. (strain Y412MC52): 17 reactions and 24 genes.
The model assigns no subsystems; reactions are grouped by the KEGG pathway of their KEGG reaction, so a group may be only a fragment of its pathway. Arrows are two-way because the pipeline did not curate directions.

1. Acetyl-CoA:acetyl-CoA C-acetyltransferase, EC 2.3.1.16, 2.3.1.9
   CoA + acetoacetyl-CoA(4-) <=> 2 acetyl-CoA(4-)  (intracellular)
   Genes: GYMC52_1412 or GYMC52_1626 or GYMC52_3485
   KEGG R00238

2. 1-Deoxy-D-xylulose-5-phosphate pyruvate-lyase (carboxylating), EC 2.2.1.7
   H(+) + pyruvate + D-glyceraldehyde 3-phosphate <=> CO(2) + 1-deoxy-D-xylulose 5-phosphate(2-)  (intracellular)
   Genes: GYMC52_2414 or MetaCyc_GH52_2508_MONOMER
   KEGG R05636

3. 1-Deoxy-D-xylulose-5-phosphate isomeroreductase, EC 1.1.1.267
   H(+) + NADPH + 1-deoxy-D-xylulose 5-phosphate(2-) <=> 2-C-methyl-D-erythritol 4-phosphate(2-) + NADP(+)  (intracellular)
   Genes: GYMC52_1162 or MetaCyc_GH52_1237_MONOMER
   KEGG R05688

4. CTP: 2-C-Methyl-D-erythritol 4-phosphate cytidylyltransferase, EC 2.7.7.60
   H(+) + diphosphate(3-) + 4-CDP-2-C-methyl-D-erythritol(2-) <=> H(+) + 2-C-methyl-D-erythritol 4-phosphate(2-) + CTP(3-)  (intracellular)
   Genes: GYMC52_0083 or MetaCyc_GH52_108_MONOMER
   KEGG R05633

5. dimethyallyl diphosphate:NADP+ oxidoreductase, EC 1.17.1.2
   Dimethylallyl diphosphate + H2O + NADP(+) <=> H(+) + NADPH + 1-hydroxy-2-methyl-2-(E)-butenyl 4-diphosphate  (intracellular)
   Genes: GYMC52_2509 or MetaCyc_GH52_2603_MONOMER
   KEGG R07219

6. (E)-4-hydroxy-3-methylbut-2-en-1-yl-diphosphate:oxidized ferredoxin oxidoreductase (hydrating), EC 1.17.7.1
   H(+) + 2-C-methyl-D-erythritol 2,4-cyclic diphosphate(2-) + 2 reduced ferredoxin <=> 2 oxidized ferredoxin + H2O + 1-hydroxy-2-methyl-2-(E)-butenyl 4-diphosphate  (intracellular)
   Genes: GYMC52_2498 or MetaCyc_GH52_2592_MONOMER
   KEGG R08689

7. R08210, EC 1.17.1.2
   Dimethylallyl diphosphate + H2O + NAD(+) <=> H(+) + NADH(2-) + 1-hydroxy-2-methyl-2-(E)-butenyl 4-diphosphate  (intracellular)
   Genes: GYMC52_2509
   KEGG R08210

8. isopentenyl-diphosphate:NAD(P)+ oxidoreductase, EC 1.17.1.2
   H2O + NADP(+) + Isopentenyl diphosphate <=> H(+) + NADPH + 1-hydroxy-2-methyl-2-(E)-butenyl 4-diphosphate  (intracellular)
   Genes: GYMC52_2509 or MetaCyc_GH52_2603_MONOMER
   KEGG R05884

9. isopentenyl-diphosphate:NAD+ oxidoreductase, EC 1.17.1.2
   H2O + NAD(+) + Isopentenyl diphosphate <=> H(+) + NADH(2-) + 1-hydroxy-2-methyl-2-(E)-butenyl 4-diphosphate  (intracellular)
   Genes: GYMC52_2509
   KEGG R08209

10. ATP:4-(Cytidine 5'-diphospho)-2-C-methyl-D-erythritol 2-phosphotransferase, EC 2.7.1.148
   H(+) + 4-CDP-2-C-methyl-D-erythritol 2-phosphate + ADP <=> 4-CDP-2-C-methyl-D-erythritol(2-) + ATP  (intracellular)
   Genes: GYMC52_0039 or MetaCyc_GH52_50_MONOMER
   KEGG R05634

11. 2-Phospho-4-(cytidine 5'-diphospho)-2-C-methyl-D-erythritol CMP-lyase (cyclizing), EC 4.6.1.12
   4-CDP-2-C-methyl-D-erythritol 2-phosphate <=> 2-C-methyl-D-erythritol 2,4-cyclic diphosphate(2-) + CMP  (intracellular)
   Genes: GYMC52_0084 or MetaCyc_GH52_109_MONOMER
   KEGG R05637

12. Isopentenyl-diphosphate delta3-delta2-isomerase, EC 5.3.3.2
   Dimethylallyl diphosphate <=> Isopentenyl diphosphate  (intracellular)
   KEGG R01123

13. GPPSYN-RXN, EC 2.5.1.1, 2.5.1.10, 2.5.1.29
   Dimethylallyl diphosphate + Isopentenyl diphosphate <=> Geranyl diphosphate + diphosphate(3-)  (intracellular)
   Genes: GYMC52_2415
   KEGG R01658

14. Geranyl-diphosphate:isopentenyl-diphosphate geranyltrans-transferase, EC 2.5.1.1, 2.5.1.10, 2.5.1.29
   Geranyl diphosphate + Isopentenyl diphosphate <=> diphosphate(3-) + Farnesyl diphosphate  (intracellular)
   Genes: GYMC52_2415
   KEGG R02003

15. (2E,6E)-farnesyl-diphosphate:isopentenyl-diphosphate cistransferase (adding 8 isopentenyl units), EC 2.5.1.31
   Farnesyl diphosphate + 8 Isopentenyl diphosphate <=> 8 diphosphate(3-) + Undecaprenyl diphosphate  (intracellular)
   Genes: GYMC52_1160 or MetaCyc_GH52_1235_MONOMER
   KEGG R06447

16. trans,trans-Farnesyl-diphosphate:isopentenyl-diphosphate farnesyltranstransferase, EC 2.5.1.29
   Farnesyl diphosphate + Isopentenyl diphosphate <=> diphosphate(3-) + Geranylgeranyl diphosphate  (intracellular)
   Genes: GYMC52_2415
   KEGG R02061

17. (2E,6E)-farnesyl-diphosphate:isopentenyl-diphosphate farnesyltranstransferase (adding 4 isopentenyl units), EC 2.5.1.30
   Farnesyl diphosphate + 4 Isopentenyl diphosphate <=> 4 diphosphate(3-) + all-trans-Heptaprenyl diphosphate  (intracellular)
   Genes: GYMC52_2192 or GYMC52_2194 or MetaCyc_GH52_2287_MONOMER or MetaCyc_GH52_2289_MONOMER
   KEGG R09247

Genes: GYMC52_1412, GYMC52_1626, GYMC52_3485, GYMC52_2414, MetaCyc_GH52_2508_MONOMER, GYMC52_1162, MetaCyc_GH52_1237_MONOMER, GYMC52_0083, MetaCyc_GH52_108_MONOMER, GYMC52_0039, MetaCyc_GH52_50_MONOMER, GYMC52_0084, MetaCyc_GH52_109_MONOMER, GYMC52_2498, MetaCyc_GH52_2592_MONOMER, GYMC52_2509, MetaCyc_GH52_2603_MONOMER, GYMC52_2415, GYMC52_1160, MetaCyc_GH52_1235_MONOMER, GYMC52_2192, GYMC52_2194, MetaCyc_GH52_2287_MONOMER, MetaCyc_GH52_2289_MONOMER

Subsystem: Terpenoid backbone biosynthesis